tyrosinedegradationI in an organism or community that the file does not name
Subsystem of Core_model_1_0_0_alpha (Subasree514/Flux_Simulations), a genome-scale metabolic model of an organism or community that the file does not name. It holds 3 reactions.

1. HOMOGENTISATE-12-DIOXYGENASE-RXN:Homogentisate 1,2-dioxygenase (HOMOGENTISATE_12_DIOXYGENASE_RXN_c), EC 1.13.11.5
   OXYGEN-MOLECULE + Homogentisate -> 4-MALEYL-ACETOACETATE + H+  (cytoplasm)

2. MALEYLACETOACETATE-ISOMERASE-RXN:Maleylacetoacetate isomerase (MALEYLACETOACETATE_ISOMERASE_RXN_c), EC 5.2.1.2
   4-MALEYL-ACETOACETATE -> 4-FUMARYL-ACETOACETATE  (cytoplasm)

3. FUMARYLACETOACETASE-RXN:Fumarylacetoacetase (FUMARYLACETOACETASE_RXN_c), EC 3.7.1.2
   4-FUMARYL-ACETOACETATE + H2O -> H+ + ACETOACETATE + Fumarate  (cytoplasm)